One subsystem of GCA_000024265.1 (dienerlab/2026_strain_course), a genome-scale metabolic model of an organism or community that the file does not name: 6 reactions and 1 gene.

1. L-Glutamate 5-semialdehyde:NAD+ oxidoreductase, EC 1.2.1.88
   H2O + NAD + L-Glutamate5-semialdehyde → 2 H+ + NADH + L-Glutamate  (cytosol)
   Genes: CP001726_1_1834

2. (S)-1-pyrroline-5-carboxylate:NAD+ oxidoreductase, EC 1.2.1.88
   2 H2O + NAD + 1-Pyrroline-5-carboxylate → H+ + NADH + L-Glutamate  (cytosol)
   Genes: CP001726_1_1834

3. (S)-1-pyrroline-5-carboxylate:NADP+ oxidoreductase, EC 1.2.1.88
   2 H2O + NADP + 1-Pyrroline-5-carboxylate → H+ + L-Glutamate + NADPH  (cytosol)
   Genes: CP001726_1_1834

4. L-1-Pyrroline-3-hydroxy-5-carboxylate:NAD+ oxidoreductase, EC 1.2.1.88
   2 H2O + NAD + 3-Hydroxy-L-1-pyrroline-5-carboxylate ⇌ H+ + NADH + 4-Hydroxy-L-glutamate  (cytosol)
   Genes: CP001726_1_1834

5. L-1-Pyrroline-3-hydroxy-5-carboxylate:NADP+ oxidoreductase, EC 1.2.1.88
   2 H2O + NADP + 3-Hydroxy-L-1-pyrroline-5-carboxylate ⇌ H+ + NADPH + 4-Hydroxy-L-glutamate  (cytosol)
   Genes: CP001726_1_1834

6. L-erythro-4-Hydroxyglutamate:NAD+ oxidoreductase, EC 1.2.1.88
   2 H+ + NADH + 4-Hydroxy-L-glutamate ⇌ H2O + NAD + L-4-Hydroxyglutamatesemialdehyde  (cytosol)
   Genes: CP001726_1_1834

Subsystem: L-proline degradation I